One subsystem of KBase model GCF_000009825.1, a genome-scale metabolic model of Shouchella clausii KSM-K16: 58 reactions and 48 genes.
The model file names no subsystems; reactions are grouped by the subsystem or pathway that their identifiers have in BiGG, VMH, KEGG or MetaCyc, so a group may be only a fragment of its pathway.

reaction | equation | compartment | EC | gene rule | PMID
ATP:AMP phosphotransferase | ATP + AMP + H+ <=> 2 ADP | cytosol | 2.7.4.3 | ABC_RS00970 | -
1-(5-Phospho-D-ribosyl)-5-amino-4-imidazolecarboxylate carboxy-lyase | H+ + 5'-Phosphoribosyl-4-carboxy-5-aminoimidazole => CO2 + AIR | cytosol | 4.1.1.21 | (ABC_RS05440 and ABC_RS05435) or ABC_RS05440 or ABC_RS05435 | -
2-(Formamido)-N1-(5-phosphoribosyl)acetamidine cyclo-ligase (ADP-forming) | ATP + 5'-Phosphoribosylformylglycinamidine <=> ADP + Phosphate + H+ + AIR | cytosol | 6.3.3.1 | ABC_RS05475 | -
rxn04457 | 5-Hydroxy-2-oxo-4-ureido-2,5-dihydro-1H-imidazole-5-carboxylate => CO2 + (R)-Allantoin | cytosol | - | - | -
5-phosphoribosylamine:diphosphate phospho-alpha-D-ribosyltransferase (glutamate-amidating) | H2O + L-Glutamine + PRPP => PPi + L-Glutamate + H+ + 5-Phosphoribosylamine | cytosol | 2.4.2.14 | ABC_RS05470 | -
5-Phospho-D-ribosylamine:glycine ligase (ADP-forming) | ATP + Glycine + 5-Phosphoribosylamine => ADP + Phosphate + H+ + GAR | cytosol | 6.3.4.13 | ABC_RS05490 | -
10-Formyltetrahydrofolate:5'-phosphoribosylglycinamide formyltransferase | 10-Formyltetrahydrofolate + GAR <=> H+ + Tetrahydrofolate + N-Formyl-GAR | cytosol | 2.1.2.2 | ABC_RS05480 | -
10-Formyltetrahydrofolate:5'-phosphoribosyl-5-amino-4-imidazolecarboxamide formyltransferase | 10-Formyltetrahydrofolate + AICAR <=> Tetrahydrofolate + FAICAR | cytosol | 2.1.2.3 | ABC_RS05485 | -
IMP 1,2-hydrolase (decyclizing) | H2O + IMP <=> FAICAR | cytosol | 2.1.2.3, 3.5.4.10 | ABC_RS05485 | -
5'-Phosphoribosylformylglycinamide:L-glutamine amido-ligase (ADP-forming) | H2O + ATP + L-Glutamine + N-Formyl-GAR => ADP + Phosphate + L-Glutamate + H+ + 5'-Phosphoribosylformylglycinamidine | cytosol | 6.3.5.3 | ABC_RS05460 and ABC_RS05465 and ABC_RS05455 | -
ATP:GDP phosphotransferase | ATP + GDP <=> ADP + GTP | cytosol | 2.7.4.6 | ABC_RS09890 | -
Adenosine 5'-monophosphate phosphohydrolase | H2O + AMP => Phosphate + Adenosine | cytosol | 3.1.3.5 | ABC_RS05140 and ABC_RS07620 | -
Adenosine ribohydrolase | H2O + Adenosine <=> D-Ribose + Adenine | cytosol | 3.2.2.1, 3.2.2.7, 3.2.2.8 | ABC_RS18385 and ABC_RS16645 and ABC_RS20655 | -
Xanthosine ribohydrolase | H2O + Xanthosine <=> D-Ribose + XAN | cytosol | 3.2.2.1, 3.2.2.8 | ABC_RS18385 and ABC_RS20655 and ABC_RS16645 | -
Inosine ribohydrolase | H2O + Inosine <=> D-Ribose + HYXN | cytosol | 3.2.2.1, 3.2.2.2, 3.2.2.8 | ABC_RS18385 and ABC_RS16645 and ABC_RS20655 | -
Guanosine ribohydrolase | H2O + Guanosine <=> D-Ribose + Guanine | cytosol | 3.2.2.1, 3.2.2.8 | ABC_RS18385 and ABC_RS20655 and ABC_RS16645 | -
guanosine:phosphate alpha-D-ribosyltransferase | Phosphate + Guanosine <=> Guanine + Ribose 1-phosphate | cytosol | 2.4.2.1, 2.4.2.15 | ABC_RS19245 and ABC_RS20780 | -
GMP:diphosphate 5-phospho-alpha-D-ribosyltransferase | PRPP + Guanine => PPi + H+ + GMP | cytosol | 2.4.2.22, 2.4.2.7, 2.4.2.8 | ABC_RS00570 | -
inosine-5'-phosphate:NADP+ oxidoreductase (aminating) | NADPH + 2 H+ + GMP => NADP + NH3 + IMP | cytosol | 1.6.6.8, 1.7.1.7 | ABC_RS16700 | -
IMP:L-aspartate ligase (GDP-forming) | GTP + L-Aspartate + IMP => Phosphate + GDP + 2 H+ + Adenylosuccinate | cytosol | 6.3.4.4 | ABC_RS21225 | -
N6-(1,2-dicarboxyethyl)AMP AMP-lyase (fumarate-forming) | Adenylosuccinate <=> AMP + Fumarate | cytosol | 4.3.2.2 | ABC_RS05445 and ABC_RS10890 | -
1-(5'-Phosphoribosyl)-5-amino-4-(N-succinocarboxamide)-imidazole AMP-lyase | SAICAR <=> H+ + Fumarate + AICAR | cytosol | 4.3.2.2 | ABC_RS05445 and ABC_RS10890 | -
Inosine 5'-monophosphate phosphohydrolase | H2O + IMP => Phosphate + Inosine | cytosol | 3.1.3.5, 3.1.3.99 | ABC_RS05140 and ABC_RS07620 | -
inosine:phosphate alpha-D-ribosyltransferase | Phosphate + Inosine <=> HYXN + Ribose 1-phosphate | cytosol | 2.4.2.1, 2.4.2.15 | ABC_RS19245 and ABC_RS20780 | -
IMP:diphosphate phospho-D-ribosyltransferase | PRPP + HYXN => PPi + H+ + IMP | cytosol | 2.4.2.8 | ABC_RS00570 | -
IMP:NAD+ oxidoreductase | H2O + NAD + IMP <=> NADH + H+ + XMP | cytosol | 1.1.1.205 | ABC_RS00070 | -
Xanthosine 5'-phosphate phosphohydrolase | H2O + XMP => Phosphate + Xanthosine | cytosol | 3.1.3.5 | ABC_RS05140 and ABC_RS07620 | -
Xanthosine:orthophosphate ribosyltransferase | Phosphate + Xanthosine <=> XAN + Ribose 1-phosphate | cytosol | 2.4.2.-, 2.4.2.1 | ABC_RS19245 and ABC_RS20780 | -
hypoxanthine:NAD+ oxidoreductase | H2O + NAD + HYXN <=> NADH + H+ + XAN | cytosol | 1.17.1.4 | ABC_RS19345 or ABC_RS19350 or ABC_RS19340 | -
xanthine:NAD+ oxidoreductase | H2O + NAD + XAN => NADH + H+ + Urate | cytosol | 1.1.1.204, 1.17.1.4 | ABC_RS19345 and ABC_RS19350 and ABC_RS19340 | -
XMP:pyrophosphate phosphoribosyltransferase | PRPP + XAN => PPi + H+ + XMP | cytosol | 2.4.2.22, 2.4.2.8 | ABC_RS00570 or ABC_RS07610 | -
Xanthosine-5'-phosphate:L-glutamine amido-ligase (AMP-forming) | H2O + ATP + L-Glutamine + XMP => PPi + AMP + L-Glutamate + 3 H+ + GMP | cytosol | 6.3.5.2 | - | -
Guanosine 5'-monophosphate phosphohydrolase | H2O + GMP => Phosphate + Guanosine | cytosol | 3.1.3.5 | ABC_RS05140 and ABC_RS07620 | -
ATP:GMP phosphotransferase | ATP + H+ + GMP <=> ADP + GDP | cytosol | 2.7.4.8 | ABC_RS12085 | -
Adenosine:phosphate alpha-D-ribosyltransferase | Phosphate + Adenosine <=> Adenine + Ribose 1-phosphate | cytosol | 2.4.2.1 | ABC_RS19245 and ABC_RS20780 | -
Adenine aminohydrolase | H2O + H+ + Adenine => NH3 + HYXN | cytosol | 3.5.4.2 | ABC_RS05705 and ABC_RS16665 and ABC_RS05695 | -
Deoxyinosine:orthophosphate ribosyltransferase | Phosphate + Deoxyinosine <=> HYXN + deoxyribose-1-phosphate | cytosol | 2.4.2.1, 2.4.2.4 | ABC_RS19245 and ABC_RS20780 | -
Deoxyadenosine:orthophosphate ribosyltransferase | Phosphate + Deoxyadenosine <=> Adenine + deoxyribose-1-phosphate | cytosol | 2.4.2.1 | ABC_RS19245 and ABC_RS20780 | -
AMP:diphosphate phospho-D-ribosyltransferase | PRPP + Adenine => PPi + AMP + H+ | cytosol | 2.4.2.7, 2.4.2.8 | ABC_RS08235 | -
Deoxyguanosine:orthophosphate ribosyltransferase | Phosphate + Deoxyguanosine <=> Guanine + deoxyribose-1-phosphate | cytosol | 2.4.2.1, 2.4.2.4 | ABC_RS19245 and ABC_RS20780 | -
Guanine aminohydrolase | H2O + H+ + Guanine => NH3 + XAN | cytosol | 3.5.4.3 | ABC_RS19750 | -
1-(5-Phosphoribosyl)-5-amino-4-carboxyimidazole:L-aspartate ligase (ADP-forming) | ATP + L-Aspartate + 5'-Phosphoribosyl-4-carboxy-5-aminoimidazole => ADP + Phosphate + H+ + SAICAR | cytosol | 6.3.2.6 | ABC_RS05450 | -
ATP:IDP phosphotransferase | ATP + IDP <=> ADP + ITP | cytosol | 2.7.4.6 | ABC_RS09890 | -
ADPribose ribophosphohydrolase | H2O + ADPribose => AMP + 2 H+ + ribose-5-phosphate | cytosol | 3.6.1.-, 3.6.1.13, 3.6.1.21 | ABC_RS09325 | -
2'-Deoxyadenosine 5'-diphosphate:oxidized-thioredoxin 2'-oxidoreductase | ADP + trdrd => H2O + dADP + trdox | cytosol | 1.17.4.1 | ABC_RS16155 and ABC_RS16165 and ABC_RS16160 | -
ATP:dAMP phosphotransferase | ATP + H+ + dAMP <=> ADP + dADP | cytosol | 2.7.4.11, 2.7.4.3 | ABC_RS00970 | -
ATP:dADP phosphotransferase | ATP + dADP <=> ADP + dATP | cytosol | 2.7.4.6 | ABC_RS09890 | -
ATP:sulfate adenylyltransferase | ATP + Sulfate <=> PPi + APS | cytosol | 2.7.7.4 | ABC_RS03240 | -
ATP:adenylylsulfate 3'-phosphotransferase | ATP + APS <=> ADP + 3-phosphoadenylylsulfate + H+ | cytosol | 2.7.1.25 | ABC_RS03250 | -
ATP:GTP 3'-diphosphotransferase | ATP + GTP <=> AMP + 2 H+ + Guanosine 5'-triphosphate,3'-diphosphate | cytosol | 2.7.6.5 | ABC_RS08240 or (ABC_RS13240 and ABC_RS13145) | -
ATP diphosphate-lyase (cyclizing; 3',5'-cyclic-AMP-forming) | ATP => PPi + H+ + cAMP | cytosol | 4.6.1.1 | ABC_RS13155 or ABC_RS13155 | -
2'-Deoxyguanosine 5'-diphosphate:oxidized-thioredoxin 2'-oxidoreductase | GDP + trdrd => H2O + dGDP + trdox | cytosol | 1.17.4.1 | ABC_RS16155 and ABC_RS16165 and ABC_RS16160 | -
ATP:(d)GMP phosphotransferase | ATP + H+ + dGMP <=> ADP + dGDP | cytosol | 2.7.4.12, 2.7.4.8 | ABC_RS12085 | -
ATP:dGDP phosphotransferase | ATP + dGDP <=> ADP + dGTP | cytosol | 2.7.4.6 | ABC_RS09890 | -
2'-Deoxyguanosine 5'-monophosphate phosphohydrolase | H2O + dGMP => Phosphate + Deoxyguanosine | cytosol | 3.1.3.5 | ABC_RS05140 and ABC_RS07620 | -
ATP:deoxyguanosine 5'-phosphotransferase | ATP + Deoxyguanosine <=> ADP + H+ + dGMP | cytosol | 2.7.1.113 | ABC_RS15070 and ABC_RS15065 | -
ATP:deoxyadenosine 5'-phosphotransferase | ATP + Deoxyadenosine <=> ADP + H+ + dAMP | cytosol | 2.7.1.76 | ABC_RS15070 and ABC_RS15065 | -
2'-Deoxyadenosine 5'-monophosphate phosphohydrolase | H2O + dAMP => Phosphate + Deoxyadenosine | cytosol | 3.1.3.5 | ABC_RS05140 and ABC_RS07620 | -

Genes: ABC_RS00570, ABC_RS19245, ABC_RS20780, ABC_RS05445, ABC_RS10890, ABC_RS19345, ABC_RS19350, ABC_RS19340, ABC_RS03250, ABC_RS16700, ABC_RS00970, ABC_RS05705, ABC_RS16665, ABC_RS05695, ABC_RS05140, ABC_RS07620, ABC_RS05440, ABC_RS05435, ABC_RS15070, ABC_RS15065, ABC_RS18385, ABC_RS16645, ABC_RS20655, ABC_RS08235, ABC_RS05470, ABC_RS09890, ABC_RS21225, ABC_RS12085, ABC_RS05450, ABC_RS07610, ABC_RS05485, ABC_RS09325, ABC_RS05490, ABC_RS16155, ABC_RS16165, ABC_RS16160, ABC_RS03240, ABC_RS08240, ABC_RS13240, ABC_RS13145, ABC_RS13155, ABC_RS05475, ABC_RS00070, ABC_RS05460, ABC_RS05465, ABC_RS05455, ABC_RS19750, ABC_RS05480

Subsystem: Purine metabolism